One subsystem of 2702.499 (emmamglass/bacterialvaginosis_interactions), a genome-scale metabolic model of Gardnerella vaginalis: 9 reactions and 13 genes.
The model file names no subsystems; reactions are grouped by the subsystem or pathway that their identifiers have in BiGG, VMH, KEGG or MetaCyc, so a group may be only a fragment of its pathway.
Identifiers like gvg:HMPREF0421_20588 are KEGG genes, often of other species, which seem to stand in for this genome's matching genes.

reaction | equation | compartment | EC | gene rule | PMID
ARGSS | Citrulline + ATP + L-Aspartate → PPi + AMP + 2 H+ + L-Argininosuccinate | cytosol | 6.3.4.5 | gvg:HMPREF0421_20588 | -
2-(Nomega-L-arginino)succinate arginine-lyase (fumarate-forming) | L-Argininosuccinate ⇌ L-Arginine + Fumarate | cytosol | 4.3.2.1 | gvg:HMPREF0421_20589 | -
GLUN | H2O + L-Glutamine → NH3 + L-Glutamate | cytosol | 3.5.1.2, 3.5.1.38, 6.3.5.4 | haxi:HAALTHF_04080n or gvg:HMPREF0421_20758 or gvg:HMPREF0421_20757 | -
GOGAT | NADP + 2 L-Glutamate ⇌ NADPH + 2-Oxoglutarate + L-Glutamine + H+ | cytosol | 1.4.1.13 | dps:DP0632 or dtu:Dtur_1068 | -
Glutamate Dehydrogenase 2 | H2O + NADP + L-Glutamate ⇌ NADPH + NH3 + 2-Oxoglutarate + H+ | cytosol | 1.4.1.3, 1.4.1.4 | dps:DP0632 or dtu:Dtur_1068 | -
ALT | 2-Oxoglutarate + L-Alanine ⇌ Pyruvate + L-Glutamate | cytosol | 2.6.1.2 | gvg:HMPREF0421_20226 or gvg:HMPREF0421_20798 | -
2-oxoglutarate-glutamate aminotransferase | 2-Oxoglutarate + L-Aspartate ⇌ L-Glutamate + Oxaloacetate | cytosol | 2.6.1.1 | gvg:HMPREF0421_20325 | -
Glutamate-Ammonia Ligase | ATP + NH3 + L-Glutamate → ADP + Phosphate + L-Glutamine + H+ | cytosol | 6.3.1.2 | gvg:HMPREF0421_20432 or gva:HMPREF0424_1112 | -
Glucosamine--Fructose-6-Phosphate Aminotransferase (Isomerizing) | L-Glutamine + D-fructose-6-phosphate ⇌ L-Glutamate + D-Glucosamine phosphate | cytosol | 2.6.1.16 | gvh:HMPREF9231_0647 | -

Subsystem: Alanine, aspartate and glutamate metabolism